Fatty Acid Degradation in an organism or community that the file does not name
Subsystem of L_sakei_subsp_sakei (behzadk/ParaGEM), a genome-scale metabolic model of an organism or community that the file does not name. It holds 3 reactions and 1 gene.
The model file names no subsystems; reactions are grouped by the subsystem or pathway that their identifiers have in BiGG, VMH, KEGG or MetaCyc, so a group may be only a fragment of its pathway.

reaction | equation | compartment | EC | gene rule | PMID
ACOAD1: Acyl-CoA dehydrogenase (butanoyl-CoA) | Crotonoyl-CoA + H+ + NADH => Butanoyl-CoA + NAD+ | cytosol | 1.3.99.2 | KRK68544_1 | -
FACOAL140: Fatty acid  CoA ligase  tetradecanoate | ATP + CoA + Tetradecanoate (n-C14:0) => AMP + Diphosphate + Tetradecanoyl-CoA (n-C14:0CoA) | cytosol | - | - | -
FACOAL180_2: Fatty acid  CoA ligase  octadecanoate | ATP + CoA + Octadecanoate (n-C18:0) => AMP + Diphosphate + Stearyl CoA n C180CoA | cytosol | 6.2.1.3 | - | -